One subsystem of KBase model GCF_000006925.2, a genome-scale metabolic model of Shigella flexneri 2a str. 301: 21 reactions and 32 genes.
The model file names no subsystems; reactions are grouped by the subsystem or pathway that their identifiers have in BiGG, VMH, KEGG or MetaCyc, so a group may be only a fragment of its pathway.

reaction | equation | compartment | EC | gene rule | PMID
ATP:oxaloacetate carboxy-lyase (transphosphorylating;phosphoenolpyruvate-forming) | ATP + Oxaloacetate → ADP + CO2 + Phosphoenolpyruvate | cytosol | 4.1.1.49 | pckA | -
ATP:pyruvate 2-O-phosphotransferase | ATP + Pyruvate ⇌ ADP + Phosphoenolpyruvate + H+ | cytosol | 2.7.1.40 | pykA and pykF | -
2-phospho-D-glycerate hydro-lyase (phosphoenolpyruvate-forming) | 2-Phospho-D-glycerate ⇌ H2O + Phosphoenolpyruvate | cytosol | 4.2.1.11 | eno | -
Salicin 6-phosphate glucohydrolase | H2O + Salicin-6P → beta-D-Glucose 6-phosphate + Saligenin | cytosol | 3.2.1.86 | bglA | -
beta-D-Glucose 6-phosphate ketol-isomerase | beta-D-Glucose 6-phosphate ⇌ D-fructose-6-phosphate | cytosol | 5.3.1.9 | pgi | -
ATP:beta-D-glucose 6-phosphotransferase | ATP + beta-D-Glucose ⇌ ADP + H+ + beta-D-Glucose 6-phosphate | cytosol | 2.7.1.1, 2.7.1.2 | glk | -
alpha-D-Glucose 6-phosphate ketol-isomerase | D-glucose-6-phosphate ⇌ beta-D-Glucose 6-phosphate | cytosol | 5.1.3.15, 5.3.1.9 | pgi | -
D-Glyceraldehyde-3-phosphate:NAD+ oxidoreductase(phosphorylating) | NAD + Phosphate + Glyceraldehyde3-phosphate ⇌ NADH + H+ + 1,3-Bisphospho-D-glycerate | cytosol | 1.2.1.12, 1.2.1.59 | SF1795 and gapA and gapC | -
ATP:3-phospho-D-glycerate 1-phosphotransferase | ATP + 3-Phosphoglycerate ⇌ ADP + 1,3-Bisphospho-D-glycerate | cytosol | 2.7.2.3 | pgk | -
3-Phospho-D-glyceroyl phosphate phosphohydrolase | H2O + 1,3-Bisphospho-D-glycerate → Phosphate + H+ + 3-Phosphoglycerate | cytosol | 3.6.1.7 | SF0969 | -
2-Phospho-D-glycerate 2,3-phosphomutase | 2-Phospho-D-glycerate ⇌ 3-Phosphoglycerate | cytosol | 5.4.2.1, 5.4.2.11, 5.4.2.12 | (gpmA and gpmB) or yibO | -
(S)-Lactate:NAD+ oxidoreductase | NAD + L-Lactate ⇌ NADH + Pyruvate + H+ | cytosol | 1.1.1.27 | lldD | -
pyruvate:thiamin diphosphate acetaldehydetransferase (decarboxylating) | Pyruvate + TPP + H+ → CO2 + 2-Hydroxyethyl-ThPP | cytosol | 1.2.4.1, 2.2.1.6, 4.1.1.1 | (ilvG and ilvN and ilvH and ilvI and ilvM and ilvB) or aceE | -
2-(alpha-Hydroxyethyl)thiamine diphosphate:lipoamide | Lipoamide + 2-Hydroxyethyl-ThPP ⇌ TPP + S-Acetyldihydrolipoamide | cytosol | 1.2.4.1 | aceE | -
acetyl-CoA:enzyme N6-(dihydrolipoyl)lysine S-acetyltransferase | Acetyl-CoA + Dihydrolipoamide ⇌ CoA + S-Acetyldihydrolipoamide | cytosol | 2.3.1.12 | aceF | -
D-glyceraldehyde-3-phosphate aldose-ketose-isomerase | Glyceraldehyde3-phosphate ⇌ Glycerone-phosphate | cytosol | 5.3.1.1 | tpiA | -
glycogen synthase (ADPGlc) | ADPglucose + glycogen(n-1) ⇌ ADP + Glycogen | cytosol | 2.4.1.21 | glgA | -
Arbutin 6-phosphate glucohydrolase | H2O + Arbutin-6P → Quinol + beta-D-Glucose 6-phosphate | cytosol | 3.2.1.86 | bglA | -
Ethanol:NAD+ oxidoreductase | NAD + Ethanol ⇌ NADH + H+ + Acetaldehyde | cytosol | 1.1.1.1, 1.1.1.71 | yjgB and adhE and adhP and yiaY | -
alpha-D-Glucose 1-phosphate 1,6-phosphomutase | Glucose-1-phosphate ⇌ D-glucose-6-phosphate | cytosol | 5.4.2.2, 5.4.2.5 | pgm | -
D-glucose 1-epimerase | D-Glucose ⇌ beta-D-Glucose | cytosol | 5.1.3.3 | galM | -

Genes: pckA, aceE, pykA, pykF, bglA, SF1795, gapA, gapC, pgi, lldD, tpiA, glgA, aceF, glk, pgk, gpmA, gpmB, yibO, SF0969, yjgB, adhE, adhP, yiaY, ilvG, ilvN, ilvH, ilvI, ilvM, ilvB, eno, pgm, galM

Subsystem: Glycolysis / Gluconeogenesis